L-phenylalanine biosynthesis I in an organism or community that the file does not name
Subsystem of akk_GCF_018847135.1 (Zhangjyfree/fast-mic-manuscript), a genome-scale metabolic model of an organism or community that the file does not name. It holds 14 reactions and 4 genes.

- H+ + Pretyrosine → H2O + CO2 + L-Phenylalanine in the cytosol. L-arogenate hydro-lyase (decarboxylating; L-phenylalanine-forming) (EC 4.2.1.51), encoded by NZ_CP072025_1_10.
- 2-Oxoglutarate + L-Phenylalanine ⇌ L-Glutamate + Phenylpyruvate in the cytosol. L-Phenylalanine:2-oxoglutarate aminotransferase (EC 2.6.1.1, 2.6.1.57, 2.6.1.27), encoded by NZ_CP072025_1_1762 or NZ_CP072025_1_2032 or NZ_CP072025_1_2533.
- 2-Oxoglutarate + L-Aspartate ⇌ Oxaloacetate + L-Glutamate in the cytosol. L-Aspartate:2-oxoglutarate aminotransferase (EC 2.6.1.1, 2.6.1.57, 2.6.1.27), encoded by NZ_CP072025_1_1762 or NZ_CP072025_1_2032 or NZ_CP072025_1_2533.
- 2-Oxoglutarate + L-Tryptophan ⇌ L-Glutamate + Indolepyruvate in the cytosol. L-Tryptophan:2-oxoglutarate aminotransferase (EC 2.6.1.1, 2.6.1.57, 2.6.1.27), encoded by NZ_CP072025_1_1762 or NZ_CP072025_1_2032 or NZ_CP072025_1_2533.
- 2-Oxoglutarate + L-Tyrosine ⇌ L-Glutamate + p-hydroxyphenylpyruvate in the cytosol. L-Tyrosine:2-oxoglutarate aminotransferase (EC 2.6.1.1, 2.6.1.57, 2.6.1.27), encoded by NZ_CP072025_1_1762 or NZ_CP072025_1_2032 or NZ_CP072025_1_2533.
- 2-Oxoglutarate + L-Cysteine ⇌ L-Glutamate + Mercaptopyruvate in the cytosol. L-Cysteine:2-oxoglutarate aminotransferase (EC 2.6.1.1, 2.6.1.57, 2.6.1.27), encoded by NZ_CP072025_1_1762 or NZ_CP072025_1_2032 or NZ_CP072025_1_2533.
- 2-Oxoglutarate + L-Cysteate ⇌ L-Glutamate + 3-Sulfopyruvate in the cytosol. L-Cysteate:2-oxoglutarate aminotransferase (EC 2.6.1.1, 2.6.1.57, 2.6.1.27), encoded by NZ_CP072025_1_1762 or NZ_CP072025_1_2032 or NZ_CP072025_1_2533.
- 2-Oxoglutarate + 3-Sulfinoalanine ⇌ L-Glutamate + 3-Sulfinopyruvate in the cytosol. 3-Sulfino-L-alanine:2-oxoglutarate aminotransferase (EC 2.6.1.1, 2.6.1.57, 2.6.1.27), encoded by NZ_CP072025_1_1762 or NZ_CP072025_1_2032 or NZ_CP072025_1_2533.
- 2-Oxoglutarate + 5-Hydroxy-L-tryptophan ⇌ L-Glutamate + 5-Hydroxyindolepyruvate in the cytosol. 5-Hydroxy-L-tryptophan:2-oxoglutarate aminotransferase (EC 2.6.1.1, 2.6.1.57, 2.6.1.27), encoded by NZ_CP072025_1_1762 or NZ_CP072025_1_2032 or NZ_CP072025_1_2533.
- L-Glutamate + 4-methylthio 2-oxobutyrate ⇌ L-Methionine + 2-Oxoglutarate in the cytosol. 2-keto-4-methylthiobutyrate transamination (EC 2.6.1.1, 2.6.1.57, 2.6.1.27), encoded by NZ_CP072025_1_1762 or NZ_CP072025_1_2032 or NZ_CP072025_1_2533.
- 2-Oxoglutarate + (2S,4R)-2-amino-4-hydroxypentanedioate ⇌ L-Glutamate + (2R)-2-hydroxy-4-oxopentanedioate in the cytosol. L-erythro-4-Hydroxyglutamate:2-oxoglutarate aminotransferase (EC 2.6.1.1, 2.6.1.57, 2.6.1.27), encoded by NZ_CP072025_1_1762 or NZ_CP072025_1_2032 or NZ_CP072025_1_2533.
- Oxaloacetate + Pretyrosine ⇌ L-Aspartate + Prephenate in the cytosol. L-arogenate:2-oxoglutarate aminotransferase (EC 2.6.1.1, 2.6.1.57, 2.6.1.27), encoded by NZ_CP072025_1_1762 or NZ_CP072025_1_2032 or NZ_CP072025_1_2533.
- H+ + Prephenate → H2O + CO2 + Phenylpyruvate in the cytosol. prephenate hydro-lyase (decarboxylating; phenylpyruvate-forming) (EC 4.2.1.51), encoded by NZ_CP072025_1_10.
- Chorismate → Prephenate in the cytosol. Chorismate pyruvatemutase (EC 5.4.99.5), encoded by NZ_CP072025_1_10.